AraGEM (desmondlun/MOST): Geraniol degradation
Organism: Arabidopsis thaliana
3 reactions and 5 genes.

1. acetyl-CoA C-acyltransferase, putative / 3-ketoacyl-CoA thiolase, putative (R08091_c), EC 2.3.1.16
   7-Methyl-3-oxo-6-octenoyl-CoA + CoA_c -> 5-Methylhex-4-enoyl-CoA + Acetyl-CoA  (cytosol)
   Genes: PKT4 or PKT3 or KAT5

2. enoyl-CoA hydratase/isomerase family protein (R08093_c), EC 4.2.1.17
   (2E)-5-Methylhexa-2,4-dienoyl-CoA + H2O_c -> 3-Hydroxy-5-methylhex-4-enoyl-CoA  (cytosol)
   Genes: ECHIA or AT4G16800

3. acetyl-CoA C-acyltransferase, putative / 3-ketoacyl-CoA thiolase, putative (R08095_c), EC 2.3.1.16
   5-Methyl-3-oxo-4-hexenoyl-CoA + CoA_c -> 3-Methylcrotonyl-CoA + Acetyl-CoA  (cytosol)
   Genes: PKT4 or PKT3 or KAT5

Genes: PKT4, PKT3, KAT5, ECHIA, AT4G16800